Valine, leucine, and isoleucine metabolism in Tamlana nanhaiensis FHC16
Subsystem of EMBL GEMs Tamlana nanhaiensis FHC16, a genome-scale metabolic model of Tamlana nanhaiensis FHC16. It holds 17 reactions and 16 genes.
The model file names no subsystems; reactions are grouped by the subsystem or pathway that their identifiers have in BiGG, VMH, KEGG or MetaCyc, so a group may be only a fragment of its pathway.

- H2O + (S)-3-Hydroxyisobutyryl-CoA → Coenzyme A + H+ + 3-Hydroxy-2-methylpropanoate in the cytosol. 3-hydroxyisobutyryl-CoA hydrolase (EC 3.1.2.4), no gene assigned.
- H+ + 2 Pyruvate → (S)-2-Acetolactate + CO2 in the cytosol. Acetolactate synthase (EC 2.2.1.6), encoded by WP_044626549.1 and WP_044626550.1.
- (R)-2,3-Dihydroxy-3-methylbutanoate + Nicotinamide adenine dinucleotide phosphate ⇌ (S)-2-Acetolactate + H+ + Nicotinamide adenine dinucleotide phosphate - reduced in the cytosol. Ketol-acid reductoisomerase (2,3-dihydroxy-3-methylbutanoate) (EC 1.1.1.86), encoded by WP_044626551.1.
- O2 + 2 Isobutyryl-CoA → 2 H2O + 2 2-Methylprop-2-enoyl-CoA in the cytosol. Acyl CoA dehydrogenase  isobutyryl CoA (EC 1.3.99.2), encoded by WP_044625704.1 or WP_044625853.1.
- (R)-2,3-Dihydroxy-3-methylbutanoate → 3-Methyl-2-oxobutanoate + H2O in the cytosol. Dihydroxy-acid dehydratase (2,3-dihydroxy-3-methylbutanoate) (EC 4.2.1.9), encoded by WP_044626548.1.
- 3-Methyl-2-oxobutanoate + Acetyl-CoA + H2O → 3-Carboxy-3-hydroxy-4-methylpentanoate + Coenzyme A + H+ in the cytosol. 2-isopropylmalate synthase (EC 2.3.3.13), encoded by WP_044626143.1 or WP_082048570.1.
- 2-Isopropylmaleate + H2O ⇌ 3-Carboxy-3-hydroxy-4-methylpentanoate in the cytosol. 2-isopropylmalate hydratase (EC 4.2.1.33), encoded by WP_044626145.1 or (WP_044626144.1 and WP_044626145.1).
- 2-Oxoglutarate + L-Valine ⇌ 3-Methyl-2-oxobutanoate + L-Glutamate in the cytosol. Valine transaminase (EC 2.6.1.6), encoded by WP_044624772.1 or WP_044626206.1.
- 2-Oxoglutarate + L-Isoleucine ⇌ (S)-3-Methyl-2-oxopentanoate + L-Glutamate in the cytosol. Isoleucine transaminase (EC 2.6.1.42), encoded by WP_044624772.1 or WP_044626206.1.
- 2-Oxoglutarate + L-Leucine ⇌ 4-Methyl-2-oxopentanoate + L-Glutamate in the cytosol. Leucine transaminase (EC 2.6.1.67), encoded by WP_044624772.1 or WP_044626206.1.
- 3-Carboxy-2-hydroxy-4-methylpentanoate + Nicotinamide adenine dinucleotide → 3-Carboxy-4-methyl-2-oxopentanoate + H+ + Nicotinamide adenine dinucleotide - reduced in the cytosol. 3-isopropylmalate dehydrogenase (EC 1.1.1.85), encoded by WP_044626142.1 or WP_044626566.1.
- 3-Carboxy-4-methyl-2-oxopentanoate + H+ → 4-Methyl-2-oxopentanoate + CO2 in the cytosol. 2-Oxo-4-methyl-3-carboxypentanoate decarboxylation (EC 1.1.1.85), spontaneous (no gene).
- 3-Carboxy-2-hydroxy-4-methylpentanoate ⇌ 2-Isopropylmaleate + H2O in the cytosol. 3-isopropylmalate dehydratase (EC 4.2.1.33), encoded by WP_044626145.1 or (WP_044626144.1 and WP_044626145.1).
- L-Threonine → 2-Oxobutanoate + Ammonium in the cytosol. L-threonine deaminase (EC 4.3.1.19), encoded by WP_044624929.1 or WP_044626552.1.
- 2-Oxobutanoate + H+ + Pyruvate → (S)-2-Aceto-2-hydroxybutanoate + CO2 in the cytosol. 2-aceto-2-hydroxybutanoate synthase (EC 2.2.1.6), encoded by WP_044626549.1 and WP_044626550.1.
- (S)-2-Aceto-2-hydroxybutanoate + H+ + Nicotinamide adenine dinucleotide phosphate - reduced ⇌ (R)-2,3-Dihydroxy-3-methylpentanoate + Nicotinamide adenine dinucleotide phosphate in the cytosol. Ketol-acid reductoisomerase (2-Acetolactate) (EC 1.1.1.86), encoded by WP_044626551.1.
- (R)-2,3-Dihydroxy-3-methylpentanoate → (S)-3-Methyl-2-oxopentanoate + H2O in the cytosol. Dihydroxy-acid dehydratase (2,3-dihydroxy-3-methylpentanoate) (EC 4.2.1.9), encoded by WP_044626548.1.